lane122s000600_bin.5.s (franciscozorrilla/soil_auxo): Methionine Metabolism
Organism: an organism or community that the file does not name
19 reactions and 16 genes.
The model file names no subsystems; reactions are grouped by the subsystem or pathway that their identifiers have in BiGG, VMH, KEGG or MetaCyc, so a group may be only a fragment of its pathway.

reaction | equation | compartment | EC | gene rule | PMID
Homoserine O trans acetylase | Acetyl-CoA + L-Homoserine → O Acetyl L homoserine + CoA | cytosol | 2.3.1.31 | NODE_131_length_2956_cov_1_040639_1 or NODE_744_length_1718_cov_0_597197_2 | -
O acetylhomoserine  thiol  lyase | O Acetyl L homoserine + Methanethiol → Acetate + H+ + L-Methionine | cytosol | 2.5.1.49 | NODE_131_length_2956_cov_1_040639_2 | -
Metb1 (rev) | O Acetyl L homoserine + L-Cysteine ⇌ Acetate + L-Cystathionine + H+ | cytosol | 2.5.1.48 | NODE_864_length_1605_cov_1_647906_1 | -
Cystathionine g lyase | L-Cystathionine + H2O → 2-Oxobutanoate + L-Cysteine + Ammonium | cytosol | 4.4.1.1 | NODE_820_length_1646_cov_1_851498_2 | -
O-succinylhomoserine lyase (L-cysteine) | L-Cysteine + O-Succinyl-L-homoserine → L-Cystathionine + H+ + Succinate | cytosol | 2.5.1.48 | NODE_864_length_1605_cov_1_647906_1 | -
Cystathionine b-lyase | L-Cystathionine + H2O → L-Homocysteine + Ammonium + Pyruvate | cytosol | 4.4.1.8 | NODE_820_length_1646_cov_1_851498_2 or NODE_864_length_1605_cov_1_647906_1 | -
Adenosylhomocysteinase | S-Adenosyl-L-homocysteine + H2O ⇌ Adenosine + L-Homocysteine | cytosol | 3.3.1.1 | NODE_690_length_1769_cov_1_297872_4 | -
Methionine synthase | 5-Methyltetrahydrofolate + L-Homocysteine → H+ + L-Methionine + 5,6,7,8-Tetrahydrofolate | cytosol | 2.1.1.13 | NODE_978_length_1457_cov_1_934783_1 or NODE_978_length_1457_cov_1_934783_2 or NODE_999_length_1416_cov_1_634055_1 | -
Methionine adenosyltransferase | ATP + H2O + L-Methionine → S-Adenosyl-L-methionine + Phosphate + Diphosphate | cytosol | 2.5.1.6 | NODE_419_length_2108_cov_2_161497_4 or NODE_804_length_1655_cov_1_333967_1 | -
Cytosine 5 methyltransferase | S-Adenosyl-L-methionine + Cytosine ⇌ 5-Methylcytosine + S-Adenosyl-L-homocysteine + H+ | cytosol | 2.1.1.37 | - | -
Methionine g lyase | H2O + L-Methionine → 2-Oxobutanoate + Methanethiol + Ammonium | cytosol | 4.4.1.11 | NODE_744_length_1718_cov_0_597197_2 | -
Methionine oxidation (spontaneous) | Hydrogen peroxide + L-Methionine → H2O + L-Methionine Sulfoxide | cytosol | - | none (spontaneous) | -
L-methionine-S-oxide reductase | L-Methionine Sulfoxide + Reduced thioredoxin → H2O + L-Methionine + Oxidized thioredoxin | cytosol | 1.8.4.13, 1.8.4.14 | NODE_111_length_3128_cov_1_246804_4 or NODE_120_length_3049_cov_1_219044_3 or NODE_284_length_2375_cov_1_134030_2 or NODE_334_length_2249_cov_1_648711_1 or NODE_725_length_1734_cov_1_935425_1 | -
Methionine oxidation 2 (spontaneous) | Hydrogen peroxide + L-Methionine → H2O + L-methionine-R-sulfoxide | cytosol | - | none (spontaneous) | -
L-methionine-R-sulfoxide reductase | L-methionine-R-sulfoxide + Reduced thioredoxin → H2O + L-Methionine + Oxidized thioredoxin | cytosol | 1.8.4.14 | NODE_111_length_3128_cov_1_246804_4 or NODE_284_length_2375_cov_1_134030_2 or NODE_334_length_2249_cov_1_648711_1 or NODE_725_length_1734_cov_1_935425_1 or (NODE_111_length_3128_cov_1_246804_4 and NODE_725_length_1734_cov_1_935425_1) or (NODE_334_length_2249_cov_1_648711_1 and NODE_725_length_1734_cov_1_935425_1) | -
5 methyltetrahydropteroyltriglutamate homocysteine S methyltransferase | L-Homocysteine + 5 Methyltetrahydropteroyltri L glutamate C25H36N8O12 → Tetrahydropteroyltri L glutamate C24H34N8O12 + L-Methionine | cytosol | 2.1.1.14 | NODE_999_length_1416_cov_1_634055_1 | -
O-succinylhomoserine lyase (H2S) | Hydrogen sulfide + O-Succinyl-L-homoserine ⇌ H+ + L-Homocysteine + Succinate | cytosol | 2.5.1.-, 2.5.1.48 | NODE_744_length_1718_cov_0_597197_2 or NODE_864_length_1605_cov_1_647906_1 | -
O acetylhomoserine  thiol  lyase | O Acetyl L homoserine + Hydrogen sulfide → Acetate + H+ + L-Homocysteine | cytosol | 2.5.1.49 | NODE_131_length_2956_cov_1_040639_2 or NODE_744_length_1718_cov_0_597197_2 or NODE_864_length_1605_cov_1_647906_1 | -
O succinylhomoserine lyase  elimination   reversible | H2O + O-Succinyl-L-homoserine → 2-Oxobutanoate + H+ + Ammonium + Succinate | cytosol | 2.5.1.48, 4.2.99.9 | NODE_864_length_1605_cov_1_647906_1 | -